heterolactic fermentation in an organism or community that the file does not name
Subsystem of Rectum.out.p_ctg.gfa.seq.fa.len.circular.fa.121 (ParkinsonLab/ChickenGIT_modeling), a genome-scale metabolic model of an organism or community that the file does not name. It holds 40 reactions and 14 genes.

- 2-Phospho-D-glycerate <=> H2O + Phosphoenolpyruvate in the cytosol. 2-phospho-D-glycerate hydro-lyase (phosphoenolpyruvate-forming) (EC 4.2.1.11), encoded by Rectum_out_p_ctg_gfa_seq_fa_len_circular_867957_866671.
- H+ + ADP + Phosphoenolpyruvate => ATP + Pyruvate in the cytosol. ATP:pyruvate 2-O-phosphotransferase (EC 2.7.1.40), encoded by Rectum_out_p_ctg_gfa_seq_fa_len_circular_651899_650526.
- NAD + L-Lactate <=> H+ + Pyruvate + NADH in the cytosol. (S)-Lactate:NAD+ oxidoreductase (EC 1.1.1.27), encoded by Rectum_out_p_ctg_gfa_seq_fa_len_circular_1587491_1586625 or Rectum_out_p_ctg_gfa_seq_fa_len_circular_1827580_1828509.
- H+ + Phosphoenolpyruvate + GDP => Pyruvate + GTP in the cytosol. GTP:pyruvate 2-O-phosphotransferase (EC 2.7.1.40), encoded by Rectum_out_p_ctg_gfa_seq_fa_len_circular_651899_650526.
- H+ + Phosphoenolpyruvate + CDP => Pyruvate + CTP in the cytosol. CTP:pyruvate 2-O-phosphotransferase (EC 2.7.1.40), encoded by Rectum_out_p_ctg_gfa_seq_fa_len_circular_651899_650526.
- H+ + UDP + Phosphoenolpyruvate => Pyruvate + UTP in the cytosol. UTP:pyruvate 2-O-phosphotransferase (EC 2.7.1.40), encoded by Rectum_out_p_ctg_gfa_seq_fa_len_circular_651899_650526.
- H+ + Phosphoenolpyruvate + IDP => Pyruvate + ITP in the cytosol. ITP:pyruvate 2-O-phosphotransferase (EC 2.7.1.40), encoded by Rectum_out_p_ctg_gfa_seq_fa_len_circular_651899_650526.
- H+ + Phosphoenolpyruvate + dADP => Pyruvate + dATP in the cytosol. dATP:pyruvate 2-O-phosphotransferase (EC 2.7.1.40), encoded by Rectum_out_p_ctg_gfa_seq_fa_len_circular_651899_650526.
- H+ + Phosphoenolpyruvate + dGDP => Pyruvate + dGTP in the cytosol. dGTP:pyruvate 2-O-phosphotransferase (EC 2.7.1.40), encoded by Rectum_out_p_ctg_gfa_seq_fa_len_circular_651899_650526.
- H+ + Phosphoenolpyruvate + NDP => Pyruvate + NTP in the cytosol. NTP:pyruvate O2-phosphotransferase (EC 2.7.1.40), encoded by Rectum_out_p_ctg_gfa_seq_fa_len_circular_651899_650526.
- NAD + Ethanol <=> H+ + NADH + Acetaldehyde in the cytosol. Ethanol:NAD+ oxidoreductase (EC 1.1.1.1), encoded by Rectum_out_p_ctg_gfa_seq_fa_len_circular_1647794_1650373.
- NAD + CoA + Acetaldehyde <=> H+ + NADH + Acetyl-CoA in the cytosol. acetaldehyde:NAD+ oxidoreductase (CoA-acetylating) (EC 1.2.1.10), encoded by Rectum_out_p_ctg_gfa_seq_fa_len_circular_1647818_1650379.
- Phosphate + Acetyl-CoA <=> CoA + Acetylphosphate in the cytosol. acetyl-CoA:phosphate acetyltransferase (EC 2.3.1.8), encoded by Rectum_out_p_ctg_gfa_seq_fa_len_circular_377806_378795.
- D-glucose-6-phosphate <=> D-fructose-6-phosphate in the cytosol. D-glucose-6-phosphate aldose-ketose-isomerase (EC 5.3.1.9), encoded by Rectum_out_p_ctg_gfa_seq_fa_len_circular_654085_652835.
- beta-D-Glucose 6-phosphate <=> D-fructose-6-phosphate in the cytosol. beta-D-Glucose 6-phosphate ketol-isomerase (EC 5.3.1.9), encoded by Rectum_out_p_ctg_gfa_seq_fa_len_circular_654085_652835.
- NAD + Glycerol <=> H+ + NADH + D-Glyceraldehyde in the cytosol. Glycerol:NAD+ oxidoreductase (EC 1.1.1.1), encoded by Rectum_out_p_ctg_gfa_seq_fa_len_circular_1647794_1650373 or Rectum_out_p_ctg_gfa_seq_fa_len_circular_435827_436600.
- Phosphate + NAD + Glyceraldehyde3-phosphate <=> H+ + NADH + 1,3-Bisphospho-D-glycerate in the cytosol. D-Glyceraldehyde-3-phosphate:NAD+ oxidoreductase(phosphorylating) (EC 1.2.1.12), encoded by Rectum_out_p_ctg_gfa_seq_fa_len_circular_1036733_1035762.
- ATP + 3-Phosphoglycerate <=> ADP + 1,3-Bisphospho-D-glycerate in the cytosol. ATP:3-phospho-D-glycerate 1-phosphotransferase (EC 2.7.2.3), encoded by Rectum_out_p_ctg_gfa_seq_fa_len_circular_1035532_1034351.
- NAD + CoA + Butanal <=> H+ + NADH + Butyryl-CoA in the cytosol. butanal:NAD+ oxidoreductase (CoA-acylating) (EC 1.2.1.57), encoded by Rectum_out_p_ctg_gfa_seq_fa_len_circular_1647788_1650367.
- H2O + DPG => Phosphate + 2 H+ + 3-Phosphoglycerate in the cytosol. 2,3-bisphospho-D-glycerate 2-phosphohydrolase (EC 5.4.2.11, 3.1.3.13), no gene assigned.
- 2-Phospho-D-glycerate <=> 3-Phosphoglycerate in the cytosol. 2-Phospho-D-glycerate 2,3-phosphomutase (EC 5.4.2.12), encoded by Rectum_out_p_ctg_gfa_seq_fa_len_circular_1033359_1031845.
- NAD + Retinol <=> H+ + NADH + Retinal in the cytosol. Retinol:NAD+ oxidoreductase (EC 1.1.1.1), encoded by Rectum_out_p_ctg_gfa_seq_fa_len_circular_1647794_1650373.
- H+ + NADH + Propanal <=> NAD + Optal in the cytosol. Propane-1,3-diol:NAD+ 1-oxidoreductase (EC 1.1.1.1), encoded by Rectum_out_p_ctg_gfa_seq_fa_len_circular_1647794_1650373 or Rectum_out_p_ctg_gfa_seq_fa_len_circular_599145_598000.
- NAD + 2-phenylethanol <=> H+ + NADH + alpha-Tolualdehyde in the cytosol. Phenylethylalcohol:NAD+ oxidoreductase (EC 1.1.1.1), encoded by Rectum_out_p_ctg_gfa_seq_fa_len_circular_1647794_1650373.
- D-glucose-6-phosphate <=> beta-D-Glucose 6-phosphate in the cytosol. alpha-D-Glucose 6-phosphate ketol-isomerase (EC 5.3.1.9), encoded by Rectum_out_p_ctg_gfa_seq_fa_len_circular_654085_652835.
- NAD + 3-Mercaptolactate <=> H+ + NADH + Mercaptopyruvate in the cytosol. 3-Mercaptolactate:NAD+ oxidoreductase (EC 1.1.1.27), encoded by Rectum_out_p_ctg_gfa_seq_fa_len_circular_1587491_1586625 or Rectum_out_p_ctg_gfa_seq_fa_len_circular_1827580_1828509.
- 3-Phospho-D-erythronate <=> H2O + Phosphoenol-4-deoxy-3-tetrulosonate in the cytosol. 3-Phospho-D-erythronate hydro-lyase (EC 4.2.1.11), encoded by Rectum_out_p_ctg_gfa_seq_fa_len_circular_867957_866671.
- NAD + Tyrosol <=> H+ + NADH + 4-Hydroxyphenylacetaldehyde in the cytosol. 4-Hydroxyphenylethanol:NAD+ oxidoreductase (EC 1.1.1.1), encoded by Rectum_out_p_ctg_gfa_seq_fa_len_circular_1647794_1650373.
- NAD + 5beta-Cholestane-3alpha,7alpha,26-triol <=> H+ + NADH + 3alpha,7alpha-Dihydroxy-5beta-cholestan-26-al in the cytosol. rxn03282 (EC 1.1.1.1), encoded by Rectum_out_p_ctg_gfa_seq_fa_len_circular_1647794_1650373.
- NAD + 3,4-Dihydroxyphenylethyleneglycol <=> H+ + NADH + 3,4-Dihydroxymandelaldehyde in the cytosol. 3,4-Dihydroxyphenylethyleneglycol:NAD+ oxidoreductase (EC 1.1.1.1), encoded by Rectum_out_p_ctg_gfa_seq_fa_len_circular_1647794_1650373.
- NAD + Isoamyl alcohol <=> H+ + NADH + 3-Methylbutanal in the cytosol. 3-Methylbutanol:NAD(P) oxidoreductase (EC 1.1.1.1), encoded by Rectum_out_p_ctg_gfa_seq_fa_len_circular_1647794_1650373.
- NAD + 1-Naphthalenemethanol <=> H+ + NADH + 1-Naphthaldehyde in the cytosol. 1-hydroxymethylnaphthalene:NAD+ oxidoreductase (EC 1.1.1.1), encoded by Rectum_out_p_ctg_gfa_seq_fa_len_circular_1647794_1650373.
- NAD + (2-Naphthyl)methanol <=> H+ + NADH + 2-Naphthaldehyde in the cytosol. (2-naphthyl)methanol:NAD+ oxidoreductase (EC 1.1.1.1), encoded by Rectum_out_p_ctg_gfa_seq_fa_len_circular_1647794_1650373.
- H+ + NADH + Chloral hydrate => H2O + NAD + Trichloroethanol in the cytosol. Trichloroethanol:NAD+ oxidoreductase (EC 1.1.1.1), encoded by Rectum_out_p_ctg_gfa_seq_fa_len_circular_1647794_1650373.
- H+ + NADH + Aldophosphamide <=> NAD + Alcophosphamide in the cytosol. alcophosphamide:NAD+ oxidoreductase (EC 1.1.1.1), encoded by Rectum_out_p_ctg_gfa_seq_fa_len_circular_1647794_1650373.
- NAD + 2-Phenyl-1,3-propanediol monocarbamate <=> H+ + NADH + 3-Carbamoyl-2-phenylpropionaldehyde in the cytosol. 2-phenyl-1,3-propanediol monocarbamate:NAD+ oxidoreductase (EC 1.1.1.1), encoded by Rectum_out_p_ctg_gfa_seq_fa_len_circular_1647794_1650373.
- NAD + 4-Hydroxy-5-phenyltetrahydro-1,3-oxazin-2-one <=> H+ + NADH + 5-Phenyl-1,3-oxazinane-2,4-dione in the cytosol. 4-hydroxy-5-phenyltetrahydro-1,3-oxazin-2-one:NAD+ oxidoreductase (EC 1.1.1.1), encoded by Rectum_out_p_ctg_gfa_seq_fa_len_circular_1647794_1650373.
- NAD + trans-3-Chloro-2-propene-1-ol <=> H+ + NADH + 3-Chloroallyl aldehyde in the cytosol. trans-3-Chloro-2-propene-1-ol:NAD+ oxidoreductase (EC 1.1.1.1), encoded by Rectum_out_p_ctg_gfa_seq_fa_len_circular_1647794_1650373.
- NAD + cis-3-Chloro-2-propene-1-ol <=> H+ + NADH + cis-3-Chloroallyl aldehyde in the cytosol. cis-3-Chloro-2-propene-1-ol:NAD+ oxidoreductase (EC 1.1.1.1), encoded by Rectum_out_p_ctg_gfa_seq_fa_len_circular_1647794_1650373.
- 6-O-phosphonato-alpha-D-glucopyranose <=> 6-O-phosphonato-beta-D-fructofuranose in the cytosol. alpha-D-Glucose 6-phosphate ketol-isomerase (EC 5.3.1.9), encoded by Rectum_out_p_ctg_gfa_seq_fa_len_circular_654085_652835.

Genes: Rectum_out_p_ctg_gfa_seq_fa_len_circular_651899_650526, Rectum_out_p_ctg_gfa_seq_fa_len_circular_1647818_1650379, Rectum_out_p_ctg_gfa_seq_fa_len_circular_377806_378795, Rectum_out_p_ctg_gfa_seq_fa_len_circular_867957_866671, Rectum_out_p_ctg_gfa_seq_fa_len_circular_1587491_1586625, Rectum_out_p_ctg_gfa_seq_fa_len_circular_1827580_1828509, Rectum_out_p_ctg_gfa_seq_fa_len_circular_1647794_1650373, Rectum_out_p_ctg_gfa_seq_fa_len_circular_654085_652835, Rectum_out_p_ctg_gfa_seq_fa_len_circular_435827_436600, Rectum_out_p_ctg_gfa_seq_fa_len_circular_1036733_1035762, Rectum_out_p_ctg_gfa_seq_fa_len_circular_1647788_1650367, Rectum_out_p_ctg_gfa_seq_fa_len_circular_1035532_1034351, Rectum_out_p_ctg_gfa_seq_fa_len_circular_1033359_1031845, Rectum_out_p_ctg_gfa_seq_fa_len_circular_599145_598000